Pathway: Folate biosynthesis - Lactococcus lactis subsp. cremoris MG1363
KEGG pathway llm00790
Organism: Lactococcus lactis subsp. cremoris MG1363 (Prokaryotes > Bacteria > Bacilli > Lactococcus)
The steps and any description are KEGG's general ones. This genome's genes are matched to them by orthology.
Class: Metabolism > Metabolism of cofactors and vitamins

Tetrahydrofolate biosynthesis, GTP => THF (module M00126, complete in this genome)
(1) GTP => Formamidopyrimidine nucleoside triphosphate. GTP + H2O <=> Formamidopyrimidine nucleoside triphosphate (R00428, EC 3.5.4.16). Catalysed by GTP cyclohydrolase IA: folE (llmg_1337).
(2) Formamidopyrimidine nucleoside triphosphate => 2,5-Diaminopyrimidine nucleoside triphosphate. Formamidopyrimidine nucleoside triphosphate + H2O <=> 2,5-Diaminopyrimidine nucleoside triphosphate + Formate (R05046, EC 3.5.4.16). Catalysed by GTP cyclohydrolase IA: folE.
(3) 2,5-Diaminopyrimidine nucleoside triphosphate <=> 2,5-Diamino-6-(5'-triphosphoryl-3',4'-trihydroxy-2'-oxopentyl)-amino-4-oxopyrimidine (R05048, EC 3.5.4.16). Catalysed by GTP cyclohydrolase IA: folE.
(4) 2,5-Diamino-6-(5'-triphosphoryl-3',4'-trihydroxy-2'-oxopentyl)-amino-4-oxopyrimidine => 7,8-Dihydroneopterin 3'-triphosphate. 7,8-Dihydroneopterin 3'-triphosphate + H2O <=> 2,5-Diamino-6-(5'-triphosphoryl-3',4'-trihydroxy-2'-oxopentyl)-amino-4-oxopyrimidine (R04639, EC 3.5.4.16). Catalysed by GTP cyclohydrolase IA: folE.
(5) 7,8-Dihydroneopterin 3'-triphosphate => Dihydroneopterin phosphate. 7,8-Dihydroneopterin 3'-triphosphate + H2O <=> Dihydroneopterin phosphate + Diphosphate (R04638, EC 3.6.1.67). Catalysed by dihydroneopterin triphosphate pyrophosphohydrolase: llmg_1335.
(6) Dihydroneopterin phosphate => 7,8-Dihydroneopterin. Reaction R04621. No gene is listed for this step.
(7) 7,8-Dihydroneopterin => 6-(Hydroxymethyl)-7,8-dihydropterin. 7,8-Dihydroneopterin <=> Glycolaldehyde + 6-(Hydroxymethyl)-7,8-dihydropterin (R03504, EC 4.1.2.25). Catalysed by 7,8-dihydroneopterin aldolase/epimerase/oxygenase: folB (llmg_1338).
(8) 6-(Hydroxymethyl)-7,8-dihydropterin => 6-Hydroxymethyl-7,8-dihydropterin diphosphate. ATP + 6-(Hydroxymethyl)-7,8-dihydropterin <=> AMP + 6-Hydroxymethyl-7,8-dihydropterin diphosphate (R03503, EC 2.7.6.3). Catalysed by 2-amino-4-hydroxy-6-hydroxymethyldihydropteridine diphosphokinase: folE.
(9) From the product of step 7: 6-(Hydroxymethyl)-7,8-dihydropterin => Dihydropteroate. 6-(Hydroxymethyl)-7,8-dihydropterin + 4-Aminobenzoate <=> Dihydropteroate + H2O (R03066, EC 2.5.1.15). Catalysed by dihydropteroate synthase: folP (llmg_1336).
(10) From the product of step 8: 6-Hydroxymethyl-7,8-dihydropterin diphosphate => Dihydropteroate. 6-Hydroxymethyl-7,8-dihydropterin diphosphate + 4-Aminobenzoate <=> Diphosphate + Dihydropteroate (R03067, EC 2.5.1.15). Catalysed by dihydropteroate synthase: folP.
(11) Dihydropteroate => Dihydrofolate. ATP + Dihydropteroate + L-Glutamate <=> ADP + Orthophosphate + Dihydrofolate (R02237, EC 6.3.2.12, 6.3.2.17). Catalysed by dihydrofolate synthase / folylpolyglutamate synthase: folC (llmg_1334).
(12) Dihydrofolate <=> Tetrahydrofolate. Tetrahydrofolate + NAD+ <=> Dihydrofolate + NADH + H+ (R00936, EC 1.5.1.3). Catalysed by dihydrofolate reductase: dfrA (llmg_1342). Alternatively: Tetrahydrofolate + NADP+ <=> Dihydrofolate + NADPH + H+ (R00939, EC 1.5.1.3). Catalysed by dihydrofolate reductase: dfrA.

Further reactions
  GTP => 2,5-Diamino-6-(5-phospho-D-ribosylamino)pyrimidin-4(3H)-one. GTP + 4 H2O <=> Formate + 2,5-Diamino-6-(5-phospho-D-ribosylamino)pyrimidin-4(3H)-one + 2 Orthophosphate (R00425, EC 3.5.4.25). Catalysed by 3,4-dihydroxy 2-butanone 4-phosphate synthase / GTP cyclohydrolase II: ribA (llmg_1530).
  7,8-Dihydroneopterin => 7,8-Dihydroxanthopterin. 7,8-Dihydroneopterin + Oxygen <=> 7,8-Dihydroxanthopterin + Formate + Glycolaldehyde (R11037, EC 1.13.11.81). Catalysed by 7,8-dihydroneopterin aldolase/epimerase/oxygenase: folB.
  7,8-Dihydroneopterin <=> 7,8-Dihydromonapterin (R11073, EC 5.1.99.8). Catalysed by 7,8-dihydroneopterin aldolase/epimerase/oxygenase: folB.
  Dihydrofolate <=> Folate. Dihydrofolate + NAD+ <=> Folate + NADH + H+ (R02235, EC 1.5.1.3). Catalysed by dihydrofolate reductase: dfrA.
  Folate => Tetrahydrofolate. Tetrahydrofolate + 2 NAD+ <=> Folate + 2 NADH + 2 H+ (R00937, EC 1.5.1.3). Catalysed by dihydrofolate reductase: dfrA.
  Tetrahydrofolate <=> THF-L-glutamate. ATP + Tetrahydrofolate + L-Glutamate <=> ADP + Orthophosphate + THF-L-glutamate (R00942, EC 6.3.2.17). Catalysed by dihydrofolate synthase / folylpolyglutamate synthase: folC.
  Folate => Tetrahydrofolate. Tetrahydrofolate + 2 NADP+ <=> Folate + 2 NADPH + 2 H+ (R00940, EC 1.5.1.3). Catalysed by dihydrofolate reductase: dfrA.
  Dihydrofolate <=> Folate. Dihydrofolate + NADP+ <=> Folate + NADPH + H+ (R02236, EC 1.5.1.3). Catalysed by dihydrofolate reductase: dfrA.
  7,8-Dihydrobiopterin => Tetrahydrobiopterin. Tetrahydrobiopterin + NADP+ <=> 7,8-Dihydrobiopterin + NADPH + H+ (R11765, EC 1.5.1.3). Catalysed by dihydrofolate reductase: dfrA.
  Chorismate => 4-Amino-4-deoxychorismate. Chorismate + L-Glutamine <=> 4-Amino-4-deoxychorismate + L-Glutamate (R01716, EC 2.6.1.85). Catalysed by para-aminobenzoate synthetase component II: pabA (llmg_1153); para-aminobenzoate synthetase / 4-amino-4-deoxychorismate lyase: pabB (llmg_1154).
  4-Amino-4-deoxychorismate => 4-Aminobenzoate. 4-Amino-4-deoxychorismate <=> 4-Aminobenzoate + Pyruvate (R05553, EC 4.1.3.38). Catalysed by para-aminobenzoate synthetase / 4-amino-4-deoxychorismate lyase: pabB.
  THF-polyglutamate <=> THF-polyglutamate. ATP + THF-polyglutamate(n) + L-Glutamate <=> ADP + Orthophosphate + THF-polyglutamate(n+1) (R04241, EC 6.3.2.17). Catalysed by dihydrofolate synthase / folylpolyglutamate synthase: folC.

Modules complete in this genome
  Tetrahydrofolate biosynthesis, GTP => THF (M00126)
